# Metabolic pathways - Aliarcobacter butzleri RM4018 (part 2 of 5)
KEGG pathway abu01100
Organism: Aliarcobacter butzleri RM4018 (Prokaryotes > Bacteria > Campylobacterota > Aliarcobacter)
Projected from a reference pathway through KEGG orthologs, so not all of it need apply to this organism.

Tryptophan biosynthesis, chorismate => tryptophan (module M00023, complete in this genome):
(3) N-(5-Phospho-D-ribosyl)anthranilate <=> 1-(2-Carboxyphenylamino)-1-deoxy-D-ribulose 5-phosphate (R03509, EC 5.3.1.24). Catalysed by phosphoribosylanthranilate isomerase: trpF (Abu_0859).
(4) 1-(2-Carboxyphenylamino)-1-deoxy-D-ribulose 5-phosphate <=> Indoleglycerol phosphate. 1-(2-Carboxyphenylamino)-1-deoxy-D-ribulose 5-phosphate <=> Indoleglycerol phosphate + CO2 + H2O (R03508, EC 4.1.1.48). Catalysed by indole-3-glycerol phosphate synthase: trpC (Abu_0850).
(5) Indoleglycerol phosphate <=> L-Tryptophan. L-Serine + Indoleglycerol phosphate <=> L-Tryptophan + D-Glyceraldehyde 3-phosphate + H2O (R02722, EC 4.2.1.20). Catalysed by tryptophan synthase alpha chain: trpA (Abu_1773); tryptophan synthase beta chain: trpB1 (Abu_0700), trpB2 (Abu_1295).

Ornithine biosynthesis, glutamate => ornithine (module M00028, complete in this genome):
(1) L-Glutamate <=> N-Acetyl-L-glutamate. Acetyl-CoA + L-Glutamate <=> CoA + N-Acetyl-L-glutamate (R00259, EC 2.3.1.1). Catalysed by amino-acid N-acetyltransferase: Abu_0982; glutamate N-acetyltransferase / amino-acid N-acetyltransferase: argJ (Abu_1791).
(2) N-Acetyl-L-glutamate <=> N-Acetyl-L-glutamate 5-phosphate. ATP + N-Acetyl-L-glutamate <=> ADP + N-Acetyl-L-glutamate 5-phosphate (R02649, EC 2.7.2.8). Catalysed by acetylglutamate kinase: argB (Abu_2068).
(3) N-Acetyl-L-glutamate 5-phosphate <=> N-Acetyl-L-glutamate 5-semialdehyde. N-Acetyl-L-glutamate 5-semialdehyde + Orthophosphate + NADP+ <=> N-Acetyl-L-glutamate 5-phosphate + NADPH + H+ (R03443, EC 1.2.1.38). Catalysed by N-acetyl-gamma-glutamyl-phosphate reductase: argC (Abu_0986).
(4) N-Acetyl-L-glutamate 5-semialdehyde <=> N-Acetylornithine. N-Acetylornithine + 2-Oxoglutarate <=> N-Acetyl-L-glutamate 5-semialdehyde + L-Glutamate (R02283, EC 2.6.1.11). Catalysed by acetylornithine/N-succinyldiaminopimelate aminotransferase: argD1, argD2.
(5) N-Acetylornithine <=> L-Ornithine. N-Acetylornithine + L-Glutamate <=> L-Ornithine + N-Acetyl-L-glutamate (R02282, EC 2.3.1.35). Catalysed by glutamate N-acetyltransferase / amino-acid N-acetyltransferase: argJ.

Guanine ribonucleotide biosynthesis, IMP => GDP,GTP (module M00050, complete in this genome):
(1) IMP <=> Xanthosine 5'-phosphate. IMP + NAD+ + H2O <=> Xanthosine 5'-phosphate + NADH + H+ (R01130, EC 1.1.1.205). Catalysed by IMP dehydrogenase: guaB (Abu_1023).
(2) Xanthosine 5'-phosphate <=> GMP. ATP + Xanthosine 5'-phosphate + Ammonia <=> AMP + Diphosphate + GMP (R01230, EC 6.3.5.2). Catalysed by GMP synthase (glutamine-hydrolysing): guaA (Abu_0921). Alternatively: ATP + Xanthosine 5'-phosphate + L-Glutamine + H2O <=> AMP + Diphosphate + GMP + L-Glutamate (R01231, EC 6.3.5.2). Catalysed by GMP synthase (glutamine-hydrolysing): guaA.
(3) GMP <=> GDP. ATP + GMP <=> ADP + GDP (R00332, EC 2.7.4.8). Catalysed by guanylate kinase: gmk (Abu_0544).
(4) GDP <=> GTP. ATP + GDP <=> ADP + GTP (R00330, EC 2.7.4.6). Catalysed by nucleoside-diphosphate kinase: ndk.

Pyrimidine ribonucleotide biosynthesis, UMP => UDP/UTP,CDP/CTP (module M00052, complete in this genome):
(1) UMP <=> UDP. ATP + UMP <=> ADP + UDP (R00158, EC 2.7.4.22). Catalysed by uridylate kinase: pyrH (Abu_0647).
(2) UDP <=> UTP. ATP + UDP <=> ADP + UTP (R00156, EC 2.7.4.6). Catalysed by nucleoside-diphosphate kinase: ndk.
(3) UTP <=> CTP. ATP + UTP + Ammonia <=> ADP + Orthophosphate + CTP (R00571, EC 6.3.4.2). Catalysed by CTP synthase: pyrG (Abu_2257). Alternatively: ATP + UTP + L-Glutamine + H2O <=> ADP + Orthophosphate + CTP + L-Glutamate (R00573, EC 6.3.4.2). Catalysed by CTP synthase: pyrG.
(4) CTP <=> CDP. ATP + CDP <=> ADP + CTP (R00570, EC 2.7.4.6). Catalysed by nucleoside-diphosphate kinase: ndk.

ADP-LDmanHep biosynthesis, sedoheptulose-7P => ADP-LDmanHep (module M00064, complete in this genome):
(1) Sedoheptulose 7-phosphate <=> D-glycero-beta-D-manno-Heptose 7-phosphate (R05645, EC 5.3.1.28). Catalysed by D-sedoheptulose 7-phosphate isomerase: gmhA (Abu_1798).
(2) D-glycero-beta-D-manno-Heptose 7-phosphate <=> D-glycero-beta-D-manno-Heptose 1,7-bisphosphate. ATP + D-glycero-beta-D-manno-Heptose 7-phosphate <=> ADP + D-glycero-beta-D-manno-Heptose 1,7-bisphosphate (R05646, EC 2.7.1.167). Catalysed by D-beta-D-heptose 7-phosphate kinase / D-beta-D-heptose 1-phosphate adenosyltransferase: waaE (Abu_1797).
(3) D-glycero-beta-D-manno-Heptose 1,7-bisphosphate <=> D-glycero-beta-D-manno-Heptose 1-phosphate. D-glycero-beta-D-manno-Heptose 1,7-bisphosphate + H2O <=> D-glycero-beta-D-manno-Heptose 1-phosphate + Orthophosphate (R05647, EC 3.1.3.82). Catalysed by D-glycero-D-manno-heptose 1,7-bisphosphate phosphatase: Abu_1795.
(4) D-glycero-beta-D-manno-Heptose 1-phosphate <=> ADP-D-glycero-beta-D-manno-heptose. ATP + D-glycero-beta-D-manno-Heptose 1-phosphate <=> Diphosphate + ADP-D-glycero-beta-D-manno-heptose (R05644, EC 2.7.7.70). Catalysed by D-beta-D-heptose 7-phosphate kinase / D-beta-D-heptose 1-phosphate adenosyltransferase: waaE.
(5) ADP-D-glycero-beta-D-manno-heptose <=> ADP-L-glycero-beta-D-manno-heptose (R05176, EC 5.1.3.20). Catalysed by ADP-L-glycero-D-manno-heptose 6-epimerase: waaD (Abu_1796).

NAD biosynthesis, aspartate => quinolinate => NAD (module M00115, complete in this genome):
(1) L-Aspartate <=> Iminoaspartate. L-Aspartate + Oxygen <=> Iminoaspartate + Hydrogen peroxide (R00481, EC 1.4.3.16). Catalysed by L-aspartate oxidase: nadB (Abu_0922).
(2) Iminoaspartate <=> Quinolinate. Quinolinate + 2 H2O + Orthophosphate <=> Iminoaspartate + Glycerone phosphate (R04292, EC 2.5.1.72). Catalysed by quinolinate synthase: nadA (Abu_2035).
(3) Quinolinate <=> Nicotinate D-ribonucleotide. Nicotinate D-ribonucleotide + Diphosphate + CO2 <=> Quinolinate + 5-Phospho-alpha-D-ribose 1-diphosphate (R03348, EC 2.4.2.19). Catalysed by nicotinate-nucleotide pyrophosphorylase (carboxylating): nadC (Abu_2036).
(4) Nicotinate D-ribonucleotide <=> Deamino-NAD+. ATP + Nicotinate D-ribonucleotide <=> Diphosphate + Deamino-NAD+ (R03005, EC 2.7.7.18). Catalysed by nicotinate-nucleotide adenylyltransferase: nadD (Abu_2131).
(5) Deamino-NAD+ <=> NAD+. ATP + Deamino-NAD+ + Ammonia <=> AMP + Diphosphate + NAD+ (R00189, EC 6.3.1.5). Catalysed by NAD+ synthase: nadE (Abu_1250).

Pantothenate biosynthesis, valine/L-aspartate => pantothenate (module M00119, complete in this genome):
(1) L-Valine <=> 3-Methyl-2-oxobutanoic acid. Reaction R01214 (ilvE), as in step 5 of module M00019.
(2) 3-Methyl-2-oxobutanoic acid <=> 2-Dehydropantoate. 5,10-Methylenetetrahydrofolate + 3-Methyl-2-oxobutanoic acid + H2O <=> Tetrahydrofolate + 2-Dehydropantoate (R01226, EC 2.1.2.11). Catalysed by 3-methyl-2-oxobutanoate hydroxymethyltransferase: panB (Abu_1775).
(3) 2-Dehydropantoate <=> (R)-Pantoate. (R)-Pantoate + NADP+ <=> 2-Dehydropantoate + NADPH + H+ (R02472, EC 1.1.1.169). Catalysed by 2-dehydropantoate 2-reductase: Abu_2142.
(4) New starting compound: L-Aspartate <=> beta-Alanine. L-Aspartate <=> beta-Alanine + CO2 (R00489, EC 4.1.1.11). Catalysed by aspartate 1-decarboxylase: panD (Abu_0428).
(5) (R)-Pantoate + beta-Alanine <=> Pantothenate. ATP + (R)-Pantoate + beta-Alanine <=> AMP + Diphosphate + Pantothenate (R02473, EC 6.3.2.1). Catalysed by pantoate--beta-alanine ligase: panC (Abu_0215).

Pentose phosphate pathway, non-oxidative phase, fructose-6P => ribose-5P (module M00007, complete in this genome):
(1) D-Fructose 6-phosphate + D-Glyceraldehyde 3-phosphate <=> D-Erythrose 4-phosphate + D-Xylulose 5-phosphate (R01067, EC 2.2.1.1). Catalysed by transketolase: tkt (Abu_0182).
(2) D-Erythrose 4-phosphate + D-Fructose 6-phosphate <=> Sedoheptulose 7-phosphate + D-Glyceraldehyde 3-phosphate. Sedoheptulose 7-phosphate + D-Glyceraldehyde 3-phosphate <=> D-Erythrose 4-phosphate + D-Fructose 6-phosphate (R08575, EC 2.2.1.2). Catalysed by transaldolase: tal (Abu_0222).
(3) Sedoheptulose 7-phosphate + D-Glyceraldehyde 3-phosphate <=> D-Ribose 5-phosphate + D-Xylulose 5-phosphate (R01641, EC 2.2.1.1). Catalysed by transketolase: tkt.
(4) D-Xylulose 5-phosphate <=> D-Ribulose 5-phosphate. D-Ribulose 5-phosphate <=> D-Xylulose 5-phosphate (R01529, EC 5.1.3.1). Catalysed by ribulose-phosphate 3-epimerase: rpe (Abu_0860).
(5) D-Ribulose 5-phosphate <=> D-Ribose 5-phosphate. D-Ribose 5-phosphate <=> D-Ribulose 5-phosphate (R01056, EC 5.3.1.6). Catalysed by ribose 5-phosphate isomerase B: rpiB (Abu_0635).

Coenzyme A biosynthesis, pantothenate => CoA (module M00120, complete in this genome):
(1) Pantothenate <=> D-4'-Phosphopantothenate. ATP + Pantothenate <=> ADP + D-4'-Phosphopantothenate (R03018, EC 2.7.1.33). Catalysed by type III pantothenate kinase: Abu_0321.
(2) D-4'-Phosphopantothenate <=> (R)-4'-Phosphopantothenoyl-L-cysteine. CTP + D-4'-Phosphopantothenate + L-Cysteine <=> CMP + Diphosphate + (R)-4'-Phosphopantothenoyl-L-cysteine (R04231, EC 6.3.2.5). Catalysed by phosphopantothenoylcysteine decarboxylase / phosphopantothenate---cysteine ligase: dfp (Abu_2203).
(3) (R)-4'-Phosphopantothenoyl-L-cysteine <=> Pantetheine 4'-phosphate. (R)-4'-Phosphopantothenoyl-L-cysteine <=> Pantetheine 4'-phosphate + CO2 (R03269, EC 4.1.1.36). Catalysed by phosphopantothenoylcysteine decarboxylase / phosphopantothenate---cysteine ligase: dfp.
(4) Pantetheine 4'-phosphate <=> Dephospho-CoA. ATP + Pantetheine 4'-phosphate <=> Diphosphate + Dephospho-CoA (R03035, EC 2.7.7.3). Catalysed by pantetheine-phosphate adenylyltransferase: coaD (Abu_0967).
(5) Dephospho-CoA <=> CoA. ATP + Dephospho-CoA <=> ADP + CoA (R00130, EC 2.7.1.24). Catalysed by dephospho-CoA kinase: coaE (Abu_0143).

Biotin biosynthesis, pimeloyl-ACP/CoA => biotin (module M00123, complete in this genome):
(1) Pimeloyl-[acyl-carrier protein] <=> 8-Amino-7-oxononanoate. Pimeloyl-[acyl-carrier protein] + L-Alanine <=> 8-Amino-7-oxononanoate + Acyl-carrier protein + CO2 (R10124, EC 2.3.1.47). Catalysed by 8-amino-7-oxononanoate synthase: bioF (Abu_0254).
(2) New starting compound: Pimeloyl-CoA <=> 8-Amino-7-oxononanoate. Pimeloyl-CoA + L-Alanine <=> 8-Amino-7-oxononanoate + CoA + CO2 (R03210, EC 2.3.1.47). Catalysed by 8-amino-7-oxononanoate synthase: bioF.
(3) 8-Amino-7-oxononanoate <=> 7,8-Diaminononanoate. S-Adenosyl-L-methionine + 8-Amino-7-oxononanoate <=> S-Adenosyl-4-methylthio-2-oxobutanoate + 7,8-Diaminononanoate (R03231, EC 2.6.1.62). Catalysed by adenosylmethionine---8-amino-7-oxononanoate aminotransferase: bioA (Abu_1636).
(4) 7,8-Diaminononanoate <=> Dethiobiotin. ATP + 7,8-Diaminononanoate + CO2 <=> ADP + Orthophosphate + Dethiobiotin (R03182, EC 6.3.3.3). Catalysed by dethiobiotin synthetase: bioD (Abu_1922).
(5) Dethiobiotin <=> Biotin. Dethiobiotin + Sulfur donor + 2 S-Adenosyl-L-methionine + 2 e- + 2 H+ <=> Biotin + 2 L-Methionine + 2 5'-Deoxyadenosine (R01078, EC 2.8.1.6). Catalysed by biotin synthase: bioB (Abu_2237).

Molybdenum cofactor biosynthesis, GTP => molybdenum cofactor (module M00880, complete in this genome):
(1) GTP <=> (8S)-3',8-Cyclo-7,8-dihydroguanosine 5'-triphosphate. GTP + S-Adenosyl-L-methionine + Reduced acceptor <=> (8S)-3',8-Cyclo-7,8-dihydroguanosine 5'-triphosphate + 5'-Deoxyadenosine + L-Methionine + Acceptor (R09394, EC 4.1.99.22). Catalysed by GTP 3',8-cyclase: moaA (Abu_0369).
(2) (8S)-3',8-Cyclo-7,8-dihydroguanosine 5'-triphosphate <=> Precursor Z. (8S)-3',8-Cyclo-7,8-dihydroguanosine 5'-triphosphate + H2O <=> Precursor Z + Diphosphate (R11372, EC 4.6.1.17). Catalysed by cyclic pyranopterin monophosphate synthase: moaC (Abu_2266).
(3) Precursor Z <=> Molybdopterin. Precursor Z + 2 Thiocarboxy-[sulfur-carrier protein] <=> Molybdopterin + 2 Sulfur-carrier protein (R09395, EC 2.8.1.12). Catalysed by molybdopterin synthase catalytic subunit: moaE (Abu_1905).
(4) Molybdopterin <=> Adenylated molybdopterin. ATP + Molybdopterin <=> Diphosphate + Adenylated molybdopterin (R09726, EC 2.7.7.75). Catalysed by molybdopterin adenylyltransferase: mog (Abu_1130).
(5) Adenylated molybdopterin <=> Molybdoenzyme molybdenum cofactor. Adenylated molybdopterin + Molybdate <=> Molybdoenzyme molybdenum cofactor + AMP + H2O (R09735, EC 2.10.1.1). Catalysed by molybdopterin molybdotransferase: moeA2 (Abu_0534), moeA1 (Abu_1493).

Menaquinone biosynthesis, modified futalosine pathway (module M00931, complete in this genome):
(1) Chorismate <=> 3-[(1-Carboxyvinyl)oxy]benzoate. Chorismate <=> 3-[(1-Carboxyvinyl)oxy]benzoate + H2O (R10666, EC 4.2.1.151). Catalysed by chorismate dehydratase: Abu_1907.
(2) 3-[(1-Carboxyvinyl)oxy]benzoate <=> 6-Amino-6-deoxyfutalosine. S-Adenosyl-L-methionine + 3-[(1-Carboxyvinyl)oxy]benzoate + H2O <=> 6-Amino-6-deoxyfutalosine + L-Methionine + HCO3- (R10667, EC 2.5.1.120). Catalysed by aminodeoxyfutalosine synthase: Abu_0251.
(3) 6-Amino-6-deoxyfutalosine <=> Dehypoxanthine futalosine. 6-Amino-6-deoxyfutalosine + H2O <=> Dehypoxanthine futalosine + Adenine (R10668, EC 3.2.2.30). Catalysed by adenosylhomocysteine/aminodeoxyfutalosine nucleosidase: pfs (Abu_1585).
(4) Dehypoxanthine futalosine <=> Cyclic dehypoxanthine futalosine. Dehypoxanthine futalosine + S-Adenosyl-L-methionine <=> Cyclic dehypoxanthine futalosine + 5'-Deoxyadenosine + L-Methionine (R08588, EC 1.21.98.1). Catalysed by cyclic dehypoxanthinyl futalosine synthase: Abu_1212.
(5) Cyclic dehypoxanthine futalosine <=> 1,4-Dihydroxy-6-naphthoate. Cyclic dehypoxanthine futalosine <=> 1,4-Dihydroxy-6-naphthoate + Glycerone (R08589, EC 4.1.99.29). Catalysed by 5,8-dihydroxy-2-naphthoate synthase: Abu_2233.

UDP-ManNAc3NAcA biosynthesis, UDP-GlcNAc => UDP-ManNAc3NAcA (module M01035, complete in this genome):
(1) UDP-N-acetyl-alpha-D-glucosamine <=> UDP-N-acetyl-2-amino-2-deoxy-D-glucuronate. UDP-N-acetyl-alpha-D-glucosamine + 2 NAD+ + H2O <=> UDP-N-acetyl-2-amino-2-deoxy-D-glucuronate + 2 NADH + 2 H+ (R00421, EC 1.1.1.136). Catalysed by UDP-N-acetyl-D-glucosamine/UDP-N-acetyl-D-galactosamine dehydrogenase: Abu_0661.
(2) UDP-N-acetyl-2-amino-2-deoxy-D-glucuronate <=> UDP-2-acetamido-2-deoxy-alpha-D-ribo-hex-3-uluronate. UDP-N-acetyl-2-amino-2-deoxy-D-glucuronate + NAD+ <=> UDP-2-acetamido-2-deoxy-alpha-D-ribo-hex-3-uluronate + NADH + H+ (R10140, EC 1.1.1.335). Catalysed by UDP-N-acetyl-2-amino-2-deoxyglucuronate dehydrogenase: Abu_0662.
(3) UDP-2-acetamido-2-deoxy-alpha-D-ribo-hex-3-uluronate <=> UDP-2-acetamido-3-amino-2,3-dideoxy-alpha-D-glucuronate. UDP-2-acetamido-2-deoxy-alpha-D-ribo-hex-3-uluronate + L-Glutamate <=> UDP-2-acetamido-3-amino-2,3-dideoxy-alpha-D-glucuronate + 2-Oxoglutarate (R10141, EC 2.6.1.98). Catalysed by UDP-2-acetamido-2-deoxy-ribo-hexuluronate aminotransferase: Abu_0664.
(4) UDP-2-acetamido-3-amino-2,3-dideoxy-alpha-D-glucuronate <=> UDP-2,3-diacetamido-2,3-dideoxy-alpha-D-glucuronate. Acetyl-CoA + UDP-2-acetamido-3-amino-2,3-dideoxy-alpha-D-glucuronate <=> CoA + UDP-2,3-diacetamido-2,3-dideoxy-alpha-D-glucuronate (R10100, EC 2.3.1.201). Catalysed by UDP-2-acetamido-3-amino-2,3-dideoxy-glucuronate N-acetyltransferase: Abu_0663.
(5) UDP-2,3-diacetamido-2,3-dideoxy-alpha-D-glucuronate <=> UDP-2,3-diacetamido-2,3-dideoxy-alpha-D-mannuronate (R09600, EC 5.1.3.23). Catalysed by UDP-GlcNAc3NAcA epimerase: Abu_0692.

Adenine ribonucleotide biosynthesis, IMP => ADP,ATP (module M00049, complete in this genome):
(1) IMP <=> N6-(1,2-Dicarboxyethyl)-AMP. GTP + IMP + L-Aspartate <=> GDP + Orthophosphate + N6-(1,2-Dicarboxyethyl)-AMP (R01135, EC 6.3.4.4). Catalysed by adenylosuccinate synthase: purA (Abu_0132).
(2) N6-(1,2-Dicarboxyethyl)-AMP <=> AMP. N6-(1,2-Dicarboxyethyl)-AMP <=> Fumarate + AMP (R01083, EC 4.3.2.2). Catalysed by adenylosuccinate lyase: purB (Abu_0019).
(3) AMP <=> ADP. ATP + AMP <=> 2 ADP (R00127, EC 2.7.4.3). Catalysed by adenylate kinase: adk1 (Abu_0779), adk2 (Abu_0780).
(4) ADP <=> ATP. ATP + NDP <=> ADP + Nucleoside triphosphate (R00331, EC 2.7.4.6). Catalysed by nucleoside-diphosphate kinase: ndk.

CMP-KDO biosynthesis, ribulose-5P => CMP-KDO (module M00063, complete in this genome):
(1) D-Ribulose 5-phosphate <=> D-Arabinose 5-phosphate. D-Arabinose 5-phosphate <=> D-Ribulose 5-phosphate (R01530, EC 5.3.1.13). Catalysed by arabinose-5-phosphate isomerase: Abu_0051.
(2) D-Arabinose 5-phosphate <=> 3-Deoxy-D-manno-octulosonate 8-phosphate. 3-Deoxy-D-manno-octulosonate 8-phosphate + Orthophosphate <=> Phosphoenolpyruvate + D-Arabinose 5-phosphate + H2O (R03254, EC 2.5.1.55). Catalysed by 2-dehydro-3-deoxyphosphooctonate aldolase (KDO 8-P synthase): kdsA (Abu_1845).
(3) 3-Deoxy-D-manno-octulosonate 8-phosphate <=> 3-Deoxy-D-manno-octulosonate. 3-Deoxy-D-manno-octulosonate 8-phosphate + H2O <=> 3-Deoxy-D-manno-octulosonate + Orthophosphate (R03350, EC 3.1.3.45). Catalysed by 3-deoxy-D-manno-octulosonate 8-phosphate phosphatase (KDO 8-P phosphatase): Abu_0978.
(4) 3-Deoxy-D-manno-octulosonate <=> CMP-3-deoxy-D-manno-octulosonate. CTP + 3-Deoxy-D-manno-octulosonate <=> Diphosphate + CMP-3-deoxy-D-manno-octulosonate (R03351, EC 2.7.7.38). Catalysed by 3-deoxy-manno-octulosonate cytidylyltransferase (CMP-KDO synthetase): kdsB (Abu_1272).

Leucine biosynthesis, 2-oxoisovalerate => 2-oxoisocaproate (module M00432, complete in this genome):
(1) 3-Methyl-2-oxobutanoic acid + Acetyl-CoA <=> alpha-Isopropylmalate. alpha-Isopropylmalate + CoA <=> Acetyl-CoA + 3-Methyl-2-oxobutanoic acid + H2O (R01213, EC 2.3.3.13). Catalysed by 2-isopropylmalate synthase: leuA1 (Abu_0456), leuA2 (Abu_1570).
(2) alpha-Isopropylmalate => (2R,3S)-3-Isopropylmalate. alpha-Isopropylmalate <=> 2-Isopropylmaleate + H2O (R03968, EC 4.2.1.33). Catalysed by 3-isopropylmalate/(R)-2-methylmalate dehydratase large subunit: leuC (Abu_0079); 3-isopropylmalate/(R)-2-methylmalate dehydratase small subunit: leuD (Abu_1012). Then: (2R,3S)-3-Isopropylmalate <=> 2-Isopropylmaleate + H2O (R04001, EC 4.2.1.33). Catalysed by 3-isopropylmalate/(R)-2-methylmalate dehydratase large subunit: leuC; 3-isopropylmalate/(R)-2-methylmalate dehydratase small subunit: leuD.
(3) (2R,3S)-3-Isopropylmalate <=> 4-Methyl-2-oxopentanoate. (2R,3S)-3-Isopropylmalate + NAD+ <=> (2S)-2-Isopropyl-3-oxosuccinate + NADH + H+ (R04426, EC 1.1.1.85). Catalysed by 3-isopropylmalate dehydrogenase: leuB (Abu_1013). Then: 4-Methyl-2-oxopentanoate + CO2 <=> (2S)-2-Isopropyl-3-oxosuccinate (R01652). Non-enzymatic.

Fatty acid biosynthesis, initiation (module M00082, complete in this genome):
(1) Acetyl-CoA <=> Malonyl-CoA. ATP + Acetyl-CoA + HCO3- <=> ADP + Orthophosphate + Malonyl-CoA (R00742, EC 6.4.1.2). Catalysed by acetyl-CoA carboxylase, biotin carboxylase subunit: accC1 (Abu_0041); acetyl-CoA carboxylase carboxyl transferase subunit alpha: accA (Abu_2055); acetyl-CoA carboxylase carboxyl transferase subunit beta: accD (Abu_0446); acetyl-CoA carboxylase biotin carboxyl carrier protein: accB (Abu_0040).
(2) Malonyl-CoA <=> Malonyl-[acyl-carrier protein]. Malonyl-CoA + Acyl-carrier protein <=> CoA + Malonyl-[acyl-carrier protein] (R01626, EC 2.3.1.39). Catalysed by [acyl-carrier-protein] S-malonyltransferase: fabD (Abu_1586).
(3) From the substrate of step 1: Acetyl-CoA <=> Acetyl-[acyl-carrier protein]. Reaction R01624. No gene is listed for this step.
(4) Acetyl-[acyl-carrier protein] + Malonyl-[acyl-carrier protein] <=> Acetoacetyl-[acp]. Reaction R04355 (fabF), as in step 1 of module M00083.
- Alternative to steps 3-4: Acetyl-CoA + Malonyl-[acyl-carrier protein] <=> Acetoacetyl-[acp]. Acetyl-CoA + Malonyl-[acyl-carrier protein] <=> Acetoacetyl-[acp] + CoA + CO2 (R10707, EC 2.3.1.180). Catalysed by 3-oxoacyl-[acyl-carrier-protein] synthase III: fabH (Abu_0295).

Proline biosynthesis, glutamate => proline (module M00015, complete in this genome):
(1) L-Glutamate <=> L-Glutamyl 5-phosphate. ATP + L-Glutamate <=> ADP + L-Glutamyl 5-phosphate (R00239, EC 2.7.2.11). Catalysed by glutamate 5-kinase: proB (Abu_1607).
(2) L-Glutamyl 5-phosphate <=> L-Glutamate 5-semialdehyde. L-Glutamate 5-semialdehyde + Orthophosphate + NADP+ <=> L-Glutamyl 5-phosphate + NADPH + H+ (R03313, EC 1.2.1.41). Catalysed by glutamate-5-semialdehyde dehydrogenase: proA (Abu_1757).
(3) L-Glutamate 5-semialdehyde <=> (S)-1-Pyrroline-5-carboxylate. L-Glutamate 5-semialdehyde <=> (S)-1-Pyrroline-5-carboxylate + H2O (R03314). Non-enzymatic.
(4) (S)-1-Pyrroline-5-carboxylate <=> L-Proline. L-Proline + NADP+ <=> (S)-1-Pyrroline-5-carboxylate + NADPH + H+ (R01251, EC 1.5.1.2). Catalysed by pyrroline-5-carboxylate reductase: proC (Abu_0590).

Dissimilatory nitrate reduction, nitrate => ammonia (module M00530, complete in this genome):
(1) Nitrate <=> Nitrite. Nitrite + Acceptor + H2O <=> Nitrate + Reduced acceptor (R00798, EC 1.7.99.-). Catalysed by nitrate reductase (cytochrome): napA (Abu_0358); nitrate reductase (cytochrome), electron transfer subunit: napB (Abu_0355). Alternatively: 2 Ferrocytochrome + Nitrate <=> 2 Ferricytochrome + Nitrite + H2O (R03071, EC 1.9.6.1). Catalysed by nitrate reductase (cytochrome): napA.
(2) Nitrite <=> Ammonia. Ammonia + 2 H2O + 6 Ferricytochrome c <=> Nitrite + 6 Ferrocytochrome c + 6 H+ (R05712, EC 1.7.2.2). Catalysed by nitrite reductase (cytochrome c-552): nrfA (Abu_0347); cytochrome c nitrite reductase small subunit: nrfH (Abu_0348).

Pyruvate oxidation, pyruvate => acetyl-CoA (module M00307, complete in this genome):
(1) Pyruvate + Thiamin diphosphate => 2-(alpha-Hydroxyethyl)thiamine diphosphate. Pyruvate + Thiamin diphosphate <=> 2-(alpha-Hydroxyethyl)thiamine diphosphate + CO2 (R00014, EC 1.2.4.1, 2.2.1.6). Catalysed by pyruvate dehydrogenase E1 component: aceE (Abu_1472); acetolactate synthase I/II/III large subunit: ilvI, ilvB; acetolactate synthase I/III small subunit: ilvH.
(2) 2-(alpha-Hydroxyethyl)thiamine diphosphate + Enzyme N6-(lipoyl)lysine <=> [Dihydrolipoyllysine-residue acetyltransferase] S-acetyldihydrolipoyllysine + Thiamin diphosphate (R03270, EC 1.2.4.1). Catalysed by pyruvate dehydrogenase E1 component: aceE.
(3) [Dihydrolipoyllysine-residue acetyltransferase] S-acetyldihydrolipoyllysine => Acetyl-CoA + Enzyme N6-(dihydrolipoyl)lysine. Acetyl-CoA + Enzyme N6-(dihydrolipoyl)lysine <=> CoA + [Dihydrolipoyllysine-residue acetyltransferase] S-acetyldihydrolipoyllysine (R02569, EC 2.3.1.12). Catalysed by pyruvate dehydrogenase E2 component (dihydrolipoyllysine-residue acetyltransferase): aceF (Abu_1473).
- Alternative to steps 1-3: Pyruvate <=> Acetyl-CoA. Pyruvate + CoA + NAD+ <=> Acetyl-CoA + CO2 + NADH + H+ (R00209, EC 1.2.1.104). Catalysed by pyruvate dehydrogenase E1 component: aceE; dihydrolipoyl dehydrogenase: lpdA (Abu_1474); pyruvate dehydrogenase E2 component (dihydrolipoyllysine-residue acetyltransferase): aceF. Alternatively: 2 Reduced ferredoxin + Acetyl-CoA + CO2 + 2 H+ <=> 2 Oxidized ferredoxin + Pyruvate + CoA (R01196, EC 1.2.7.11). Catalysed by 2-oxoglutarate/2-oxoacid ferredoxin oxidoreductase subunit alpha: oorA (Abu_0855); 2-oxoglutarate/2-oxoacid ferredoxin oxidoreductase subunit beta: oorB (Abu_0856).
(4) Enzyme N6-(dihydrolipoyl)lysine <=> Enzyme N6-(lipoyl)lysine. Enzyme N6-(dihydrolipoyl)lysine + NAD+ <=> Enzyme N6-(lipoyl)lysine + NADH + H+ (R07618, EC 1.8.1.4). Catalysed by dihydrolipoyl dehydrogenase: lpdA.

Phosphatidylethanolamine (PE) biosynthesis, PA => PS => PE (module M00093, complete in this genome):
(1) Phosphatidate <=> CDP-diacylglycerol. CTP + Phosphatidate <=> Diphosphate + CDP-diacylglycerol (R01799, EC 2.7.7.41). Catalysed by phosphatidate cytidylyltransferase: cdsA (Abu_0160), Abu_0191.
(2) CDP-diacylglycerol <=> Phosphatidylserine. CDP-diacylglycerol + L-Serine <=> CMP + Phosphatidylserine (R01800, EC 2.7.8.8). Catalysed by CDP-diacylglycerol---serine O-phosphatidyltransferase: pssA (Abu_1153).
(3) Phosphatidylserine <=> Phosphatidylethanolamine. Phosphatidylserine <=> Phosphatidylethanolamine + CO2 (R02055, EC 4.1.1.65). Catalysed by phosphatidylserine decarboxylase: psd (Abu_2192).

Arginine biosynthesis, ornithine => arginine (module M00844, complete in this genome):
(1) Carbamoyl phosphate + L-Ornithine <=> L-Citrulline. Carbamoyl phosphate + L-Ornithine <=> Orthophosphate + L-Citrulline (R01398, EC 2.1.3.3). Catalysed by ornithine carbamoyltransferase: argF (Abu_1244).
(2) L-Citrulline + L-Aspartate <=> N-(L-Arginino)succinate. ATP + L-Citrulline + L-Aspartate <=> AMP + Diphosphate + N-(L-Arginino)succinate (R01954, EC 6.3.4.5). Catalysed by argininosuccinate synthase: argG (Abu_1279).
(3) N-(L-Arginino)succinate <=> L-Arginine + Fumarate. N-(L-Arginino)succinate <=> Fumarate + L-Arginine (R01086, EC 4.3.2.1). Catalysed by argininosuccinate lyase: argH (Abu_0616).

Cysteine biosynthesis, serine => cysteine (module M00021, complete in this genome):
(1) L-Serine <=> O-Acetyl-L-serine. L-Serine + Acetyl-CoA <=> O-Acetyl-L-serine + CoA (R00586, EC 2.3.1.30). Catalysed by serine O-acetyltransferase: cysE (Abu_0963).
(2) O-Acetyl-L-serine + Hydrogen sulfide <=> L-Cysteine. O-Acetyl-L-serine + Hydrogen sulfide <=> L-Cysteine + Acetate (R00897, EC 2.5.1.47). Catalysed by cysteine synthase: cysK1 (Abu_2171), cysK2 (Abu_2299).

Phosphate acetyltransferase-acetate kinase pathway, acetyl-CoA => acetate (module M00579, complete in this genome):
(1) Acetyl-CoA <=> Acetyl phosphate. Acetyl-CoA + Orthophosphate <=> CoA + Acetyl phosphate (R00230, EC 2.3.1.8). Catalysed by phosphate acetyltransferase: pta (Abu_0493).
(2) Acetyl phosphate <=> Acetate. ATP + Acetate <=> ADP + Acetyl phosphate (R00315, EC 2.7.2.1). Catalysed by acetate kinase: ackA1 (Abu_0492), ackA2 (Abu_0494), ackA3 (Abu_0496).

UDP-GlcA/GalA biosynthesis, UDP-Glc => UDP-GlcA => UDP-GalA (module M00999, complete in this genome):
(1) UDP-glucose <=> UDP-glucuronate. UDP-glucose + H2O + 2 NAD+ <=> UDP-glucuronate + 2 NADH + 2 H+ (R00286, EC 1.1.1.22). Catalysed by UDPglucose 6-dehydrogenase: ugd (Abu_0659).
(2) UDP-glucuronate <=> UDP-D-galacturonate (R01385, EC 5.1.3.6). Catalysed by UDP-glucuronate 4-epimerase: Abu_0660.

Citrate cycle (TCA cycle, Krebs cycle) (module M00009, partly present):
(1) Acetyl-CoA + Oxaloacetate <=> Citrate. Reaction R00351 (gltA, prpC), as in step 1 of module M00010.
(2) Citrate <=> Isocitrate. Reaction R01325 (acnB), as in step 2 of module M00010. Then: Reaction R01900 (acnB), as in step 2 of module M00010. Alternatively: Reaction R01324 (acnB), as in step 2 of module M00010.
(3) Isocitrate <=> 2-Oxoglutarate. Reaction R01899 (icd), as in step 3 of module M00010. Then: Reaction R00268 (icd), as in step 3 of module M00010. Alternatively: Reaction R00267 (icd), as in step 3 of module M00010.
(4) 2-Oxoglutarate + Enzyme N6-(lipoyl)lysine => [Dihydrolipoyllysine-residue succinyltransferase] S-succinyldihydrolipoyllysine. Reaction R00621 then R03316 or R01700. No gene is listed for this step.
(5) [Dihydrolipoyllysine-residue succinyltransferase] S-succinyldihydrolipoyllysine => Succinyl-CoA + Enzyme N6-(dihydrolipoyl)lysine. Reaction R02570. No gene is listed for this step.
(6) Enzyme N6-(dihydrolipoyl)lysine <=> Enzyme N6-(lipoyl)lysine. Reaction R07618 (lpdA), as in step 4 of module M00307.
- Alternative to steps 4-5: 2-Oxoglutarate <=> Succinyl-CoA. 2 Reduced ferredoxin + Succinyl-CoA + CO2 + 2 H+ <=> 2 Oxidized ferredoxin + 2-Oxoglutarate + CoA (R01197, EC 1.2.7.11, 1.2.7.3). Catalysed by 2-oxoglutarate/2-oxoacid ferredoxin oxidoreductase subunit alpha: oorA; 2-oxoglutarate/2-oxoacid ferredoxin oxidoreductase subunit beta: oorB; 2-oxoglutarate ferredoxin oxidoreductase subunit delta: oorD (Abu_0854); 2-oxoglutarate ferredoxin oxidoreductase subunit gamma: oorC (Abu_0857).
(7) Succinyl-CoA <=> Succinate. Reaction R00405 or R00432 or R00727 or R10343. No gene is listed for this step.
(8) Succinate <=> Fumarate. Quinone + Succinate <=> Hydroquinone + Fumarate (R02164, EC 1.3.5.1). Catalysed by succinate dehydrogenase flavoprotein subunit: frdA (Abu_0300); succinate dehydrogenase iron-sulfur subunit: frdB (Abu_0299); succinate dehydrogenase subunit C: frdC (Abu_0301).
(9) Fumarate <=> (S)-Malate. (S)-Malate <=> Fumarate + H2O (R01082, EC 4.2.1.2). Catalysed by fumarate hydratase, class I: fumA (Abu_1928); fumarate hydratase, class II: fumC (Abu_0719).
(10) (S)-Malate <=> Oxaloacetate. (S)-Malate + NAD+ <=> Oxaloacetate + NADH + H+ (R00342, EC 1.1.1.37). Catalysed by malate dehydrogenase: mdh (Abu_1315). Alternatively: (S)-Malate + Quinone <=> Oxaloacetate + Hydroquinone (R00361, EC 1.1.5.4). Catalysed by malate dehydrogenase (quinone): mqo (Abu_0518).

De novo purine biosynthesis, PRPP + glutamine => IMP (module M00048, partly present):
(1) 5-Phospho-alpha-D-ribose 1-diphosphate + L-Glutamine <=> 5-Phosphoribosylamine. 5-Phosphoribosylamine + Diphosphate + L-Glutamate <=> L-Glutamine + 5-Phospho-alpha-D-ribose 1-diphosphate + H2O (R01072, EC 2.4.2.14). Catalysed by amidophosphoribosyltransferase: purF (Abu_2088).
(2) 5-Phosphoribosylamine <=> 5'-Phosphoribosylglycinamide. ATP + 5-Phosphoribosylamine + Glycine <=> ADP + Orthophosphate + 5'-Phosphoribosylglycinamide (R04144, EC 6.3.4.13). Catalysed by phosphoribosylamine---glycine ligase: purD (Abu_1179).
(3) 5'-Phosphoribosylglycinamide <=> 5'-Phosphoribosyl-N-formylglycinamide. 10-Formyltetrahydrofolate + 5'-Phosphoribosylglycinamide <=> Tetrahydrofolate + 5'-Phosphoribosyl-N-formylglycinamide (R04325, EC 2.1.2.2). Catalysed by phosphoribosylglycinamide formyltransferase 1: purN (Abu_2334). Alternatively: Formate + ATP + 5'-Phosphoribosylglycinamide <=> ADP + Orthophosphate + 5'-Phosphoribosyl-N-formylglycinamide (R06974, EC 6.3.1.21). Catalysed by phosphoribosylglycinamide formyltransferase 2: purT (Abu_0145).
(4) 5'-Phosphoribosyl-N-formylglycinamide <=> 2-(Formamido)-N1-(5'-phosphoribosyl)acetamidine. ATP + 5'-Phosphoribosyl-N-formylglycinamide + L-Glutamine + H2O <=> ADP + Orthophosphate + 2-(Formamido)-N1-(5'-phosphoribosyl)acetamidine + L-Glutamate (R04463, EC 6.3.5.3). Catalysed by phosphoribosylformylglycinamidine synthase subunit PurS: purS (Abu_2122); phosphoribosylformylglycinamidine synthase subunit PurQ / glutaminase: purQ (Abu_2123); phosphoribosylformylglycinamidine synthase subunit PurL: purL (Abu_1639).
(5) 2-(Formamido)-N1-(5'-phosphoribosyl)acetamidine <=> Aminoimidazole ribotide. ATP + 2-(Formamido)-N1-(5'-phosphoribosyl)acetamidine <=> ADP + Orthophosphate + Aminoimidazole ribotide (R04208, EC 6.3.3.1). Catalysed by phosphoribosylformylglycinamidine cyclo-ligase: purM (Abu_0141).
(6) Aminoimidazole ribotide <=> 5-Carboxyamino-1-(5-phospho-D-ribosyl)imidazole. Reaction R07404. No gene is listed for this step.
(7) 5-Carboxyamino-1-(5-phospho-D-ribosyl)imidazole <=> 1-(5-Phospho-D-ribosyl)-5-amino-4-imidazolecarboxylate (R07405, EC 5.4.99.18). Catalysed by 5-(carboxyamino)imidazole ribonucleotide mutase: purE (Abu_1981).
(8) 1-(5-Phospho-D-ribosyl)-5-amino-4-imidazolecarboxylate <=> 1-(5'-Phosphoribosyl)-5-amino-4-(N-succinocarboxamide)-imidazole. ATP + 1-(5-Phospho-D-ribosyl)-5-amino-4-imidazolecarboxylate + L-Aspartate <=> ADP + Orthophosphate + 1-(5'-Phosphoribosyl)-5-amino-4-(N-succinocarboxamide)-imidazole (R04591, EC 6.3.2.6). Catalysed by phosphoribosylaminoimidazole-succinocarboxamide synthase: purC (Abu_2121).
(9) 1-(5'-Phosphoribosyl)-5-amino-4-(N-succinocarboxamide)-imidazole <=> 1-(5'-Phosphoribosyl)-5-amino-4-imidazolecarboxamide. 1-(5'-Phosphoribosyl)-5-amino-4-(N-succinocarboxamide)-imidazole <=> Fumarate + 1-(5'-Phosphoribosyl)-5-amino-4-imidazolecarboxamide (R04559, EC 4.3.2.2). Catalysed by adenylosuccinate lyase: purB.
(10) 1-(5'-Phosphoribosyl)-5-amino-4-imidazolecarboxamide <=> 1-(5'-Phosphoribosyl)-5-formamido-4-imidazolecarboxamide. 10-Formyltetrahydrofolate + 1-(5'-Phosphoribosyl)-5-amino-4-imidazolecarboxamide <=> Tetrahydrofolate + 1-(5'-Phosphoribosyl)-5-formamido-4-imidazolecarboxamide (R04560, EC 2.1.2.3). Catalysed by phosphoribosylaminoimidazolecarboxamide formyltransferase / IMP cyclohydrolase: purH (Abu_1638).
(11) 1-(5'-Phosphoribosyl)-5-formamido-4-imidazolecarboxamide <=> IMP. IMP + H2O <=> 1-(5'-Phosphoribosyl)-5-formamido-4-imidazolecarboxamide (R01127, EC 3.5.4.10). Catalysed by phosphoribosylaminoimidazolecarboxamide formyltransferase / IMP cyclohydrolase: purH.

Tetrahydrofolate biosynthesis, GTP => THF (module M00126, partly present):
(1) GTP <=> Formamidopyrimidine nucleoside triphosphate. Reaction R00428 (folE, Abu_1978), as in step 1 of module M00988.
(2) Formamidopyrimidine nucleoside triphosphate <=> 2,5-Diaminopyrimidine nucleoside triphosphate. Reaction R05046 (folE, Abu_1978), as in step 2 of module M00988.
(3) 2,5-Diaminopyrimidine nucleoside triphosphate <=> 2,5-Diamino-6-(5'-triphosphoryl-3',4'-trihydroxy-2'-oxopentyl)-amino-4-oxopyrimidine. Reaction R05048 (folE, Abu_1978), as in step 3 of module M00988.
(4) 2,5-Diamino-6-(5'-triphosphoryl-3',4'-trihydroxy-2'-oxopentyl)-amino-4-oxopyrimidine <=> 7,8-Dihydroneopterin 3'-triphosphate. Reaction R04639 (folE, Abu_1978), as in step 4 of module M00988.
(5) 7,8-Dihydroneopterin 3'-triphosphate <=> Dihydroneopterin phosphate. Reaction R04638. No gene is listed for this step.
(6) Dihydroneopterin phosphate <=> 7,8-Dihydroneopterin. Reaction R04621. No gene is listed for this step.
